A KEGG organism pathway
Organism: Planctomyces sp. SH-PL14 (Prokaryotes > Bacteria > Planctomycetota > Planctomyces)
Projected from a reference pathway through KEGG orthologs, so not all of it need apply to this organism.

[Genes]
* VT03_25300: preprotein translocase subunit SecY [K03076]
* VT03_08435: preprotein translocase subunit SecE [K03073]
* VT03_15930: preprotein translocase subunit SecG [K03075]
* VT03_30300: bifunctional preprotein translocase subunit SecD/SecF [K12257]
* VT03_30295: preprotein translocase subunit YajC [K03210]
* yidC (VT03_02015): Membrane protein insertase YidC [K03217]
* VT03_21575: preprotein translocase subunit SecA [K03070; EC 7.4.2.8]
* VT03_18875: preprotein translocase subunit SecA [K03070; EC 7.4.2.8]
* VT03_09065: preprotein translocase subunit SecA [K03070; EC 7.4.2.8]
* VT03_25085: preprotein translocase subunit SecA [K03070; EC 7.4.2.8]
* ffh (VT03_17690): Signal recognition particle protein [K03106; EC 3.6.5.4]
* ftsY (VT03_02105): Signal recognition particle receptor FtsY [K03110]
* VT03_28560: twin arginine translocase protein A [K03116]
* VT03_20115: twin arginine translocase protein A [K03116]
* tatC2 (VT03_02085): Sec-independent protein translocase protein TatCy [K03118]
* spsB (VT03_08280): Signal peptidase IB [K03100; EC 3.4.21.89]
* VT03_03875: lipoprotein signal peptidase [K03101; EC 3.4.23.36]

This pathway is Protein export - Planctomyces sp. SH-PL14.
KEGG pathway pls03060
Class: Genetic Information Processing > Folding, sorting and degradation
